Glycerolipid metabolism in Thermacetogenium phaeum (strain ATCC BAA-254 / DSM 12270 / PB)
Subsystem of Path2Models BMID000000142621, a genome-scale metabolic model of Thermacetogenium phaeum (strain ATCC BAA-254 / DSM 12270 / PB). It holds 5 reactions and 5 genes.
The model assigns no subsystems; reactions are grouped by the KEGG pathway of their KEGG reaction, so a group may be only a fragment of its pathway. Arrows are two-way because the pipeline did not curate directions.

reaction | equation | compartment | EC | gene rule | PMID
MNXR57071_i: UDPglucose:1,2-diacylglycerol 3-D-glucosyltransferase | H(+) + UDP + 3-D-Glucosyl-1,2-diacylglycerol ⇌ UDP-D-glucose(2-) + 1,2-diacyl-sn-glycerol | intracellular | 2.4.1.157 | Tph_c22650 | -
MNXR1417_i: ATP:1,2-diacylglycerol 3-phosphotransferase | H(+) + a 1,2-diacylglycerol-3-phosphate + ADP ⇌ ATP + 1,2-diacyl-sn-glycerol | intracellular | 2.7.1.107 | Tph_c22710 | -
MNXR4097_i: 1,2-diacyl-sn-glycerol 3-phosphate phosphohydrolase | 1,2-diacyl-sn-glycerol + phosphate ⇌ a 1,2-diacylglycerol-3-phosphate + H2O | intracellular | 3.1.3.4, 3.1.3.81 | Tph_c22710 | -
MNXR7806_i: acyl-CoA:1-acyl-sn-glycerol-3-phosphate 2-O-acyltransferase | a 1,2-diacylglycerol-3-phosphate + CoA ⇌ 1-acyl-sn-glycerol 3-phosphate + acyl-CoA | intracellular | 2.3.1.51 | Tph_c15700 | -
MNXR6027_i: acyl-CoA:sn-glycerol-3-phosphate 1-O-acyltransferase | CoA + 1-acyl-sn-glycerol 3-phosphate ⇌ acyl-CoA + sn-glycerol 3-phosphate(2-) | intracellular | 2.3.1.15 | Tph_c10120 or Tph_c15590 | -